KBase model GCF_001593245.1: Biotin metabolism
Organism: Aeromonas veronii
3 reactions and 3 genes.
The model file names no subsystems; reactions are grouped by the subsystem or pathway that their identifiers have in BiGG, VMH, KEGG or MetaCyc, so a group may be only a fragment of its pathway.

1. 6-Carboxyhexanoyl-CoA:L-alanine C-carboxyhexanoyltransferase (decarboxylating) (rxn02297_c0), EC 2.3.1.47
   L-Alanine + H+ + Pimeloyl-CoA => CoA + CO2 + 8-Amino-7-oxononanoate  (cytosol)
   Genes: AMS64_RS16260

2. S-Adenosyl-L-methionine:8-amino-7-oxononanoate aminotransferase (rxn02312_c0), EC 2.6.1.62
   S-Adenosyl-L-methionine + 8-Amino-7-oxononanoate <=> 7-8-Diaminononanoate + S-Adenosyl-4-methylthio-2-oxobutanoate  (cytosol)
   Genes: AMS64_RS16270

3. 7,8-Diaminononanoate:carbon-dioxide cyclo-ligase (rxn02277_c0), EC 6.3.3.3
   ATP + CO2 + 7-8-Diaminononanoate => ADP + Phosphate + 3 H+ + Dethiobiotin  (cytosol)
   Genes: AMS64_RS16250